Fatty acid activation in an organism or community that the file does not name
Subsystem of OcolligataOC4 (maureencarey/paradigm), a genome-scale metabolic model of an organism or community that the file does not name. It holds 8 reactions and 1 gene.
The model file names no subsystems; reactions are grouped by the subsystem or pathway that their identifiers have in BiGG, VMH, KEGG or MetaCyc, so a group may be only a fragment of its pathway.

1. Fatty acid  CoA ligase  octadecanoate (FACOAL180), EC 6.2.1.3
   ATP + CoA + Octadecanoate (n-C18:0) => AMP + Diphosphate + Stearoyl-CoA (n-C18:0CoA)  (cytosol)
   Genes: M896_050830-t26_1-p1

2. Linoleic acid:CoA ligase (AMP-forming) (FACOAL1821), EC 6.2.1.3
   ATP + CoA + Linoleic acid (all cis C18:2) n-6 => AMP + Linoleic coenzyme A + Diphosphate  (cytosol)
   Genes: M896_050830-t26_1-p1

3. Fatty acid  CoA ligase  hexadecenoate (FACOAL161)
   ATP + CoA + Hexadecenoate (n-C16:1) => AMP + Hexadecenoyl-CoA (n-C16:1CoA) + Diphosphate  (cytosol)
   Genes: M896_050830-t26_1-p1

4. Gamma-Linolenic acid:CoA ligase (AMP-forming) (FACOAL1831)
   ATP + CoA + Gamma-linolenic acid => AMP + Gamma-linolenoyl-CoA + Diphosphate  (cytosol)
   Genes: M896_050830-t26_1-p1

5. Fatty acid  CoA ligase  hexadecanoate (FACOAL160), EC 6.2.1.3
   ATP + CoA + Hexadecanoate (n-C16:0) => AMP + Palmitoyl-CoA (n-C16:0CoA) + Diphosphate  (cytosol)
   Genes: M896_050830-t26_1-p1

6. Fatty acid  CoA ligase  octadecenoate (FACOAL181)
   ATP + CoA + Octadecenoate (n-C18:1) => AMP + Octadecenoyl-CoA (n-C18:1CoA) + Diphosphate  (cytosol)
   Genes: M896_050830-t26_1-p1

7. Alpha-Linolenic acid:CoA ligase (AMP-forming) (FACOAL1832), EC 6.2.1.3
   ATP + CoA + Alpha-Linolenic acid, C18:3, n-3 => AMP + Alpha-Linolenoyl-CoA + Diphosphate  (cytosol)
   Genes: M896_050830-t26_1-p1

8. Fatty-acid--CoA ligase (octanoate) (FACOAL80), EC 6.2.1.3
   ATP + CoA + Octanoate (n-C8:0) => AMP + Octanoyl-CoA (n-C8:0CoA) + Diphosphate  (cytosol)